One subsystem of phaeogem Thalassiosira pseudonana, a genome-scale metabolic model of Thalassiosira pseudonana: 5 reactions and 38 genes.

reaction | equation | compartment | EC | gene rule | PMID
RXN-20502 | an N-arachidonoyl-phosphatidylethanolamine + H2O → anandamide + a phosphatidate + H+ | cytosol | - | (THAPS_38071) or (THAPSDRAFT_260875) | -
phosphatidate phosphatase | a 1-arachidonoyl-2-acyl-sn-glycerol 3-phosphate + H2O → a 1-arachidonoyl-2-acyl-sn-glycerol + phosphate | cytosol | - | THAPSDRAFT_261451 | -
RXN-20511 | a 1-arachidonoyl-2-acyl-sn-glycerol + CDP-choline → a 1-arachidonoyl-2-acyl-sn-glycero-3-phosphocholine + CMP + H+ | cytosol | - | (THAPSDRAFT_19058) or (THAPSDRAFT_14364) or (THAPSDRAFT_6504) or (THAPS_6716) or (THAPSDRAFT_19058 and THAPSDRAFT_14364) | -
RXN-20547 | H2O + an N-arachidonoyl-2-lysophosphatidylethanolamine → a 2-lysophosphatidate + anandamide + H+ | cytosol | - | THAPSDRAFT_37124 | -
RXN-20556 | sn-glycero-3-phospho-N-(arachidonoyl)ethanolamine + H2O → anandamide + sn-glycerol 3-phosphate + H+ | cytosol | - | (THAPSDRAFT_11637) or (THAPSDRAFT_23858) or (THAPSDRAFT_bd906 and THAPSDRAFT_6442 and THAPSDRAFT_9277 and THAPSDRAFT_bd1756 and THAPSDRAFT_10749 and THAPSDRAFT_6511 and THAPSDRAFT_8092 and THAPSDRAFT_24978 and THAPSDRAFT_11641 and THAPSDRAFT_9653 and THAPSDRAFT_23247 and THAPSDRAFT_4050 and THAPSDRAFT_24091 and THAPSDRAFT_24057 and THAPSDRAFT_24918 and THAPSDRAFT_264804 and THAPSDRAFT_4047 and THAPS_10938 and THAPSDRAFT_6591 and THAPSDRAFT_2066 and THAPSDRAFT_8614 and THAPSDRAFT_bd1879 and THAPSDRAFT_21414 and THAPSDRAFT_21589 and THAPSDRAFT_24017 and THAPSDRAFT_269452 and THAPSDRAFT_869 and THAPSDRAFT_5370) | -

Genes: THAPS_38071, THAPSDRAFT_260875, THAPSDRAFT_19058, THAPSDRAFT_14364, THAPSDRAFT_6504, THAPS_6716, THAPSDRAFT_261451, THAPSDRAFT_37124, THAPSDRAFT_11637, THAPSDRAFT_23858, THAPSDRAFT_bd906, THAPSDRAFT_6442, THAPSDRAFT_9277, THAPSDRAFT_bd1756, THAPSDRAFT_10749, THAPSDRAFT_6511, THAPSDRAFT_8092, THAPSDRAFT_24978, THAPSDRAFT_11641, THAPSDRAFT_9653, THAPSDRAFT_23247, THAPSDRAFT_4050, THAPSDRAFT_24091, THAPSDRAFT_24057, THAPSDRAFT_24918, THAPSDRAFT_264804, THAPSDRAFT_4047, THAPS_10938, THAPSDRAFT_6591, THAPSDRAFT_2066, THAPSDRAFT_8614, THAPSDRAFT_bd1879, THAPSDRAFT_21414, THAPSDRAFT_21589, THAPSDRAFT_24017, THAPSDRAFT_269452, THAPSDRAFT_869, THAPSDRAFT_5370

Subsystem: anandamide biosynthesis I